A KEGG organism pathway
Organism: Lactobacillus delbrueckii subsp. bulgaricus 2038 (Prokaryotes > Bacteria > Bacilli > Lactobacillus)
Derived from the reference map by orthology, which does not show that the pathway is active here.

Reactions:
2-Hydroxymuconate <=> gamma-Oxalocrotonate (R03966, EC 5.3.2.6). Catalysed by 4-oxalocrotonate tautomerase: LBU_0031.
Acetoacetyl-CoA => Acetyl-CoA. 2 Acetyl-CoA <=> CoA + Acetoacetyl-CoA (R00238, EC 2.3.1.9). Catalysed by acetyl-CoA C-acetyltransferase: LBU_0748.

Name of this pathway: Benzoate degradation - Lactobacillus delbrueckii subsp. bulgaricus 2038
KEGG pathway ldl00362
Class: Metabolism > Xenobiotics biodegradation and metabolism
